AGORA2 Escherichia coli DEC6A: genome-scale metabolic model of Escherichia coli DEC6A (version 2.01)
AGORA2 reconstructs the metabolism of human-associated microbes: drafts from KBase/ModelSEED refined with the DEMETER pipeline (Heinken et al. 2023, PMID 36658342).

The model has 3523 reactions, 3076 metabolites and 1317 genes. Metabolites by compartment: cytosol 1950, extracellular space 563, periplasm 563.

Subsystems (reactions, genes):
- Transport, periplasmatic: 1156, 0
- Exchange/demand reaction: 583, 111
- Glycerophospholipid metabolism: 201, 69
- Drug metabolism: 184, 3
- Fatty acid synthesis: 133, 13
- Nucleotide interconversion: 77, 73
- Arginine and proline metabolism: 44, 62
- Cell wall biosynthesis: 39, 38
- Glycolysis/gluconeogenesis: 37, 63
- Xenobiotics metabolism: 35, 38
- Phenylalanine metabolism: 34, 38
- Reactions with no subsystem: 32, 15
- Valine, leucine, and isoleucine metabolism: 31, 36
- Pyruvate metabolism: 31, 59
- Lipopolysaccharide biosynthesis: 30, 28
- Methionine and cysteine metabolism: 29, 35
- Folate metabolism: 29, 30
- Pentose and glucuronate interconversions: 28, 45
- Pentose phosphate pathway: 28, 37
- Ubiquinone and other terpenoid-quinone biosynthesis: 27, 17
- Starch and sucrose metabolism: 24, 27
- Citric acid cycle: 23, 36
- Pyrimidine synthesis: 23, 22
- Fructose and mannose metabolism: 22, 43
- Flavonoid, isoflavonoid, and polyphenol metabolism: 22, 18
- Glyoxylate and dicarboxylate metabolism: 21, 42
- Glycine, serine, alanine, and threonine metabolism: 21, 35
- Fatty acid oxidation: 21, 23
- Vitamin B12 metabolism: 21, 14
- Lysine metabolism: 20, 21
- Terpenoid backbone biosynthesis: 20, 16
- Biotin metabolism: 19, 13
- Tryptophan metabolism: 18, 28
- Peptide metabolism: 18, 10
- Propanoate metabolism: 17, 31
- Aminosugar metabolism: 17, 29
- NAD metabolism: 17, 24
- Purine catabolism: 16, 23
- Histidine metabolism: 16, 16
- Vitamin B6 metabolism: 15, 21
- Miscellaneous: 15, 29
- Thiamine metabolism: 15, 21
- Vitamin B2 metabolism: 15, 17
- Purine synthesis: 13, 14
- Galactose metabolism: 13, 19
- CoA synthesis: 12, 11
- Pyrimidine catabolism: 12, 17
- Glutamate metabolism: 12, 20
- Glutathione metabolism: 11, 24
- Sulfur metabolism: 11, 16
- Alanine and aspartate metabolism: 11, 15
- Tyrosine metabolism: 10, 18
- Butanoate metabolism: 9, 10
- Urea cycle: 9, 19
- Heme synthesis: 9, 10
- Inositol phosphate metabolism: 9, 9
- Beta-alanine metabolism: 8, 15
- Sphingolipid metabolism: 7, 4
- Nucleotide sugar metabolism: 7, 13
- Nitrogen metabolism: 7, 6
- Ascorbate and aldarate metabolism: 6, 8
- Bile acid metabolism: 6, 2
- Plant polysaccharide degradation: 6, 5
- Others: 6, 8
- Vitamin A metabolism: 6, 11
- Methane metabolism: 5, 6
- N-glycan degradation: 5, 4
- O-glycan degradation: 5, 2
- Unassigned: 5, 8
- Nucleotide salvage pathway: 4, 6
- Phenylpropanoid biosynthesis: 4, 2
- Cholesterol metabolism: 4, 3
- Geraniol degradation: 4, 8
- Zeatin biosynthesis: 3, 3
- Aminobenzoate degradation: 3, 3
- Tetrahydrobiopterin metabolism: 3, 2
- Squalene and cholesterol synthesis: 3, 6
- Primary amine metabolism: 3, 4
- Fatty acid biosynthesis: 3, 2
- ROS detoxification: 3, 9
- Toluene degradation: 2, 3
- Benzoate degradation: 2, 1
- Atrazine degradation: 2, 2
- Steroid metabolism: 2, 4
- Nicotine degradation: 2, 2
- Diterpenoid biosynthesis: 2, 1
- tRNA Charging: 2, 3
- Bile acid synthesis: 2, 9
- Taurine and hypotaurine metabolism: 2, 5
- Histone phosphorylation: 2, 5
- Limonene and pinene degradation: 2, 2
- Naphthalene degradation: 2, 4
- CoA catabolism: 2, 3
- Selenoamino acid metabolism: 2, 4
- Carbon fixation pathways in prokaryotes: 1, 4
- Glycine, serine and threonine metabolism: 1, 1
- Ether lipid metabolism: 1, 1
- Transport, extracellular: 1, 0
- C5-branched dibasic acid metabolism: 1, 1
- Heparan sulfate degradation: 1, 3
- Arachidonic acid metabolism: 1, 2
- Biosynthesis of siderophore group nonribosomal peptides: 1, 2
- D-Arginine and D-ornithine metabolism: 1, 2
- Cyanoamino acid metabolism: 1, 2
- Oxidative phosphorylation: 1, 2
- Lipoate metabolism: 1, 2
- Carbon fixation in photosynthetic organisms: 1, 1
- Isoquinoline alkaloid biosynthesis: 1, 1